KBase model GCF_001187595.1, a genome-scale metabolic model of Anoxybacillus gonensis: subsystems with one or two reactions
The model file names no subsystems; reactions are grouped by the subsystem or pathway that their identifiers have in BiGG, VMH, KEGG or MetaCyc, so a group may be only a fragment of its pathway.

1. (S)-3-Hydroxybutanoyl-CoA:NADP+ oxidoreductase, EC 1.1.1.157
   NADP + (S)-3-Hydroxybutyryl-CoA <=> NADPH + H+ + Acetoacetyl-CoA  (cytosol)
   Genes: AFK25_RS06810 and AFK25_RS13990
2. 4-oxalocrotonate tautomerase, EC 5.3.2.-, 5.3.2.6
   2-Hydroxymuconate => 4-Oxalocrotonate  (cytosol)
   Genes: AFK25_RS14050
Subsystem: Benzoate degradation

1. S-ribosylhomocysteine lyase, EC 4.4.1.21
   S-Ribosylhomocysteine => Homocysteine + 4-5-dihydroxy-2-3-pentanedione  (cytosol)
   Genes: AFK25_RS12165
Subsystem: S-adenosyl-L-methionine cycle I

1. sn-glycerol 3-phosphate:ubiquinone-8 oxidoreductase, EC 1.1.5.3, 1.1.99.5
   Glycerol-3-phosphate + Ubiquinone-8 => Glycerone-phosphate + Ubiquinol-8  (cytosol)
   Genes: AFK25_RS08655
2. anaerobic glycerol-3-phosphate dehydrogenase, EC 1.1.5.3, 1.1.99.5
   Glycerol-3-phosphate + 2-Demethylmenaquinone 8 => Glycerone-phosphate + 2-Demethylmenaquinol 8  (cytosol)
   Genes: AFK25_RS08655
Subsystem: glycerol-3-phosphate to cytochrome bo oxidase electron transfer

1. diphosphate phosphohydrolase, EC 3.6.1.1
   H2O + PPi => 2 Phosphate + H+  (cytosol)
   Genes: AFK25_RS09120
Subsystem: (aminomethyl)phosphonate degradation

1. L-Serine hydro-lyase (adding homocysteine), EC 4.2.1.22
   L-Serine + Homocysteine <=> H2O + Cystathionine  (cytosol)
   Genes: AFK25_RS10590
Subsystem: Methionine Metabolism

1. O3-acetyl-L-serine:thiosulfate 2-amino-2-carboxyethyltransferase (reducing, L-cysteine-forming), EC 2.5.1.47, 2.5.1.49
   H2S2O3 + O-Acetyl-L-serine + trdrd => Acetate + H+ + Sulfite + L-Cysteine + trdox  (cytosol)
   Genes: AFK25_RS00390 and AFK25_RS06665
Subsystem: Cysteine Metabolism

1. ATP:acetate phosphotransferase, EC 2.7.2.1, 2.7.2.15
   ATP + Acetate <=> ADP + Acetylphosphate  (cytosol)
   Genes: AFK25_RS11710
2. acetyl-CoA:phosphate acetyltransferase, EC 2.3.1.8
   Phosphate + Acetyl-CoA <=> CoA + Acetylphosphate  (cytosol)
   Genes: AFK25_RS14090
Subsystem: Taurine and hypotaurine metabolism

1. H2Ot5
   H2O [cytosol] => H2O [extracellular space]
2. GLUt2
   L-Glutamate [extracellular space] + H+ [extracellular space] <=> L-Glutamate [cytosol] + H+ [cytosol]
   Genes: AFK25_RS07065
Subsystem: Transport, Vacuolar

1. 1D-myo-Inositol 1-phosphate phosphohydrolase, EC 3.1.3.25
   H2O + Inositol 1-phosphate => Phosphate + L-Inositol  (cytosol)
   Genes: AFK25_RS04920
2. 1D-myo-Inositol 4-phosphate phosphohydrolase, EC 3.1.3.25
   H2O + Inositol 4-phosphate => Phosphate + L-Inositol  (cytosol)
   Genes: AFK25_RS04920
Subsystem: Inositol phosphate metabolism

1. dihydroorotic acid (menaquinone-8), EC 1.3.3.1
   S-Dihydroorotate + Menaquinone 8 => Orotate + Menaquinol 8  (cytosol)
   Genes: AFK25_RS05345 and AFK25_RS05340
Subsystem: Purine and Pyrimidine Biosynthesis

1. UDP-N-acetyl-D-mannosamine:N-acetyl-beta-D-glucosaminyldiphosphoundecaprenol beta-1,4-N-acetylmannosaminyltransferase, EC 2.4.1.187
   UDP-N-acetyl-D-mannosamine + Undecaprenyl diphospho N-acetyl-glucosamine <=> UDP + N-Acetyl-beta-D-mannosaminyl-1,4-N-acetyl-D- glucosaminyldiphosphoundecaprenol  (cytosol)
   Genes: AFK25_RS13570
Subsystem: poly(ribitol phosphate) wall teichoic acid biosynthesis I (B. subtilis)

1. trans-hexaprenyltranstransferase, EC 2.5.1.-, 2.5.1.30
   Isopentenyldiphosphate + all-trans-Hexaprenyl diphosphate => PPi + H+ + all-trans-Heptaprenyl diphosphate  (cytosol)
   Genes: AFK25_RS08915 and AFK25_RS08925
Subsystem: Teichoic acid biosynthesis

1. acyl-CoA:sn-glycerol-3-phosphate 1-O-acyltransferase, EC 2.3.1.15
   Glycerol-3-phosphate + strcoa => CoA + 1-octadecanoyl-sn-glycerol 3-phosphate  (cytosol)
   Genes: AFK25_RS05485 and AFK25_RS07185
Subsystem: superpathway of phospholipid biosynthesis I (bacteria)

1. Sedoheptulose 1,7-bisphosphate D-glyceraldehyde-3-phosphate-lyase, EC 4.1.2.-, 4.1.2.13
   Sedoheptulose 1,7-bisphosphate <=> Glycerone-phosphate + D-Erythrose4-phosphate  (cytosol)
   Genes: AFK25_RS13945
2. D-Fructose 6-phosphate:D-glyceraldehyde-3-phosphate glycolaldehyde transferase, EC 2.2.1.1
   D-fructose-6-phosphate + Glyceraldehyde3-phosphate <=> D-Xylulose5-phosphate + D-Erythrose4-phosphate  (cytosol)
   Genes: AFK25_RS06865
Subsystem: Carbon fixation in photosynthetic organisms

1. Undecaprenyl-diphospho-N-acetylmuramoyl-(N-acetylglucosamine)-, EC 6.3.1.2
   ATP + NH3 + Undecaprenyl-diphospho-N-acetylmuramoyl-(N-acetylglucosamine)-L-alanyl-D-glutamyl-L-lysyl-D-alanyl-D-alanine => ADP + Phosphate + H+ + Undecaprenyl-diphospho-N-acetylmuramoyl-(N-acetylglucosamine)-L-alanyl-D-glutaminyl-L-lysyl-D-alanyl-D-alanine  (cytosol)
   Genes: AFK25_RS06840 and AFK25_RS07475
Subsystem: Peptidoglycan Metabolism

1. Acylamide aminohydrolase, EC 3.5.1.4
   H2O + Benzamide => NH3 + Benzoate  (cytosol)
   Genes: AFK25_RS07900 and AFK25_RS04370
Subsystem: Aminobenzoate degradation

1. rxn04712, EC 4.1.99.-
   Fumarate + 2-Methylnaphthalene => Naphthyl-2-methyl-succinic acid  (cytosol)
   Genes: AFK25_RS09930
Subsystem: Naphthalene degradation

1. Superoxide:superoxide oxidoreductase, EC 1.15.1.1
   2 H+ + 2 O2- => O2 + H2O2  (cytosol)
   Genes: AFK25_RS10155 or AFK25_RS09240 or AFK25_RS12500
Subsystem: superoxide radicals degradation

1. GTP 7,8-8,9-dihydrolase, EC 3.5.4.16
   H2O + GTP => Formate + H+ + 7,8-Dihydroneopterin 3'-triphosphate  (cytosol)
   Genes: AFK25_RS08935
2. 1,4-dihydroxy-2-naphthoate octaprenyltransferase, EC 2.5.1.74
   1-4-Dihydroxy-2-naphthoate + Farnesylfarnesylgeraniol => CO2 + PPi + 2-Demethylmenaquinol 8  (cytosol)
Subsystem: superpathway of chorismate metabolism

1. FAD-dependent malate dehydrogenase, EC 1.1.5.4, 1.1.99.16
   L-Malate + Ubiquinone-8 => Oxaloacetate + Ubiquinol-8  (cytosol)
   Genes: AFK25_RS06040
Subsystem: TCA cycle VII (acetate-producers)

1. 1D-myo-Inositol 3-phosphate phosphohydrolase, EC 3.1.3.25
   H2O + Inositol 3-phosphate => Phosphate + L-Inositol  (cytosol)
   Genes: AFK25_RS04920
2. ATP:D-glucose 6-phosphotransferase, EC 2.7.1.1, 2.7.1.2
   ATP + D-Glucose <=> ADP + H+ + D-glucose-6-phosphate  (cytosol)
   Genes: AFK25_RS10060
Subsystem: Streptomycin biosynthesis

1. NADH dehydrogenase (ubiquinone-8 & 3.5 protons), EC 1.6.5.3
   NADH [cytosol] + 4.5 H+ [cytosol] + Ubiquinone-8 [cytosol] <=> NAD [cytosol] + 3.5 H+ [extracellular space] + Ubiquinol-8 [cytosol]
   Genes: AFK25_RS13780 and AFK25_RS13770 and AFK25_RS13800 and AFK25_RS13760 and AFK25_RS13785 and AFK25_RS13790 and AFK25_RS13765 and AFK25_RS13750 and AFK25_RS13755 and AFK25_RS13775 and AFK25_RS13795
Subsystem: Oxidoreduction of electron transfer metabolites

1. Farnesyl diphosphate:Isopentenyl diphosphate farnesyl cistransferase, EC 2.5.1.-
   Isopentenyldiphosphate + Farnesyldiphosphate => PPi + H+ + trans,trans,cis-Geranylgeranyl diphosphate  (cytosol)
   Genes: AFK25_RS05820
Subsystem: rubber biosynthesis

1. L-cysteinylglycine dipeptidase, EC 3.4.11.1, 3.4.11.2, 3.4.11.23
   H2O + Cys-Gly <=> Glycine + L-Cysteine  (cytosol)
   Genes: AFK25_RS00715 or AFK25_RS09895
2. glutathione gamma-glutamylaminopeptidase, EC 2.3.2.2, 3.4.19.13
   L-Glutamate + Cys-Gly => H2O + GSH  (cytosol)
Subsystem: Glutathione metabolism

1. rxn11040, EC 1.1.1.343, 1.1.1.44
   NAD + 6-Phospho-D-gluconate <=> NADH + CO2 + D-Ribulose5-phosphate  (cytosol)
   Genes: AFK25_RS09675
Subsystem: heterolactic fermentation

1. F(1)-ATPase, EC 3.6.3.14, 7.1.2.2
   ADP [cytosol] + Phosphate [cytosol] + 4 H+ [extracellular space] <=> H2O [cytosol] + ATP [cytosol] + 3 H+ [cytosol]
   Genes: AFK25_RS13815 and AFK25_RS13845 and AFK25_RS13820 and AFK25_RS13805 and AFK25_RS13810 and AFK25_RS13825
Subsystem: ATP biosynthesis

1. S-adenosyl-L-methionine:uroporphyrinogen-III C-methyltransferase, EC 2.1.1.107
   S-Adenosyl-L-methionine + UroporphyrinogenIII <=> S-Adenosyl-homocysteine + H+ + Precorrin 1  (cytosol)
   Genes: AFK25_RS01720 and AFK25_RS03285
2. S-adenosyl-L-methionine:precorrin-1 C-methyltransferase, EC 2.1.1.107
   S-Adenosyl-L-methionine + Precorrin 1 <=> S-Adenosyl-homocysteine + Precorrin 2  (cytosol)
   Genes: AFK25_RS01720 and AFK25_RS03285
Subsystem: adenosylcobalamin biosynthesis II (aerobic)

1. alanine racemase, EC 5.1.1.1
   L-Alanine <=> D-Alanine  (cytosol)
   Genes: AFK25_RS01095
2. D-AlanineD-Alanine ligase (ADP-forming), EC 6.3.2.4
   ATP + 2 D-Alanine => ADP + Phosphate + H+ + Ala-Ala  (cytosol)
Subsystem: D-Alanine metabolism

1. ammonia:ferricytochrome-c oxidoreductase, EC 1.7.2.2
   2 H2O + NH3 + 6 Cytochrome c3+ <=> 8 H+ + Nitrite + 6 Cytochrome c2+  (cytosol)
   Genes: AFK25_RS09560
Subsystem: Nitrogen metabolism

1. dihydronicotinamide adenine dinucleotide-coenzyme Q reductase, EC 1.6.5.2, 1.6.5.3, 1.6.5.9
   NADH + H+ + Ubiquinone-8 => NAD + Ubiquinol-8  (cytosol)
   Genes: AFK25_RS02545 and AFK25_RS12575 and AFK25_RS12540
2. fumarate reductase complex (i.e. FRD, involved in anaerobic respiration, repressed in aerobic respiration), EC 1.3.5.1, 1.3.99.1
   Succinate + Ubiquinone-8 <=> Fumarate + Ubiquinol-8  (cytosol)
   Genes: AFK25_RS11225 or AFK25_RS11230 or (AFK25_RS11225 and AFK25_RS11220)
Subsystem: aerobic respiration I (cytochrome c)

1. geranylgeranyl-diphosphate:isopentenyl-diphosphate transtransferase, EC 2.5.1.81
   Isopentenyldiphosphate + Geranylgeranyl diphosphate => PPi + H+ + pendp  (cytosol)
   Genes: AFK25_RS08915 or AFK25_RS08925
Subsystem: ophiobolin F biosynthesis

1. (R)-3-Hydroxybutanoate:NAD+ oxidoreductase, EC 1.1.1.30
   NAD + (R)-3-Hydroxybutanoate <=> NADH + H+ + Acetoacetate  (cytosol)
   Genes: AFK25_RS04105
2. (S)-3-hydroxy-3-methylglutaryl-CoA acetoacetate-lyase (acetyl-CoA-forming), EC 4.1.3.4
   HMG-CoA <=> Acetyl-CoA + Acetoacetate  (cytosol)
   Genes: AFK25_RS01025
Subsystem: Synthesis and degradation of ketone bodies

1. UDP-N-acetyl-D-glucosamine:undecaprenyl-phosphate N-acetyl-D-glucosamine phosphotransferase, EC 2.7.8.33
   UDP-N-acetylglucosamine + Undecaprenylphosphate <=> UMP + Undecaprenyl diphospho N-acetyl-glucosamine  (cytosol)
   Genes: AFK25_RS13295
Subsystem: enterobacterial common antigen biosynthesis

1. PPTT, EC 2.5.1.-, 2.5.1.33
   Isopentenyldiphosphate + pendp => PPi + H+ + all-trans-Hexaprenyl diphosphate  (cytosol)
   Genes: AFK25_RS08915 or AFK25_RS08925
Subsystem: Quinone Biosynthesis

1. acyl-coenzyme A ligase, EC 6.2.1.3
   ATP + CoA + ocdca => PPi + AMP + H+ + strcoa  (cytosol)
   Genes: AFK25_RS06790 and AFK25_RS02950 and AFK25_RS08080 and AFK25_RS01010 and AFK25_RS11310 and AFK25_RS11765
2. acyl-coenzyme A ligase, EC 6.2.1.3
   ATP + CoA + Myristic acid => PPi + AMP + H+ + Myristoyl-CoA  (cytosol)
   Genes: AFK25_RS06790 and AFK25_RS08080 and AFK25_RS02950 and AFK25_RS01010 and AFK25_RS11310 and AFK25_RS11765
Subsystem: long-chain fatty acid activation

1. O-Succinyl-L-homoserine succinate-lyase (adding cysteine), EC 2.5.1.48
   Succinate + H+ + Cystathionine <=> L-Cysteine + O-Succinyl-L-homoserine  (cytosol)
   Genes: AFK25_RS03740
Subsystem: Methionine and cysteine metabolism

1. 3-Hydroxy-2-methylpropanoate:NAD+ oxidoreductase, EC 1.1.1.31
   NAD + 3-Hydroxyisobutyrate <=> NADH + H+ + 3-Oxo-2-methylpropanoate  (cytosol)
   Genes: AFK25_RS06810 and AFK25_RS12790
Subsystem: Valine, leucine, and isoleucine metabolism

1. 2-oxoglutarate synthase (rev), EC 1.2.7.3
   CO2 + H+ + Succinyl-CoA + Reducedferredoxin <=> CoA + 2-Oxoglutarate + Oxidizedferredoxin  (cytosol)
   Genes: AFK25_RS06735 or AFK25_RS06740
Subsystem: Central Metabolism

1. Succinate:(acceptor) oxidoreductase, EC 1.3.99.1
   Fumarate + FADH2 => FAD + Succinate + H+  (cytosol)
   Genes: AFK25_RS11230 and AFK25_RS11225 and AFK25_RS11220
Subsystem: Carbon fixation pathways in prokaryotes

1. heptosyltransferase IV (LPS core synthesis)
   ADP-L-glycero-D-manno-heptose + glucosyl-glucosyl-galactosyl-glucosyl-inner core oligosaccharide lipid A <=> ADP + core oligosaccharide lipid A  (cytosol)
   Genes: AFK25_RS07885
Subsystem: Lipopolysaccharide Biosynthesis / Recycling

1. potassium transport out via proton antiport, EC 2.A.37.-.-
   H+ [extracellular space] + K+ [cytosol] <=> H+ [cytosol] + K+ [extracellular space]
   Genes: AFK25_RS04815
Subsystem: Channel-type facilitator

1. AMID5, EC 3.5.1.4
   H2O + Acrylamide => NH3 + Acrylate  (cytosol)
   Genes: AFK25_RS07900 and AFK25_RS04370
Subsystem: Styrene degradation

1. isochorismate pyruvate-lyase (salicylate-forming), EC 4.2.99.21
   Isochorismate => Pyruvate + SALC  (cytosol)
   Genes: AFK25_RS09930
Subsystem: Biosynthesis of siderophore group nonribosomal peptides

1. adenylate kinase (Inorganic triphosphate)
   AMP + Triphosphate <=> ADP + PPi  (cytosol)
   Genes: AFK25_RS00710
Subsystem: Nucleotide Metabolism

1. arsenite transporter via uniport
   Arsenite [cytosol] <=> Arsenite [extracellular space]
   Genes: AFK25_RS07425 and AFK25_RS12515
Subsystem: arsenic detoxification (mammals)

1. (S)-dihydroorotate:quinone oxidoreductase, EC 1.3.3.1, 1.3.5.2
   S-Dihydroorotate + Ubiquinone-8 => Orotate + Ubiquinol-8  (cytosol)
   Genes: AFK25_RS05340 and AFK25_RS05345
Subsystem: superpathway of histidine, purine, and pyrimidine biosynthesis

1. Potassium uptake, EC 1.A.1.-.-
   K+ [extracellular space] <=> K+ [cytosol]
   Genes: AFK25_RS14580
Subsystem: Transport, Outer Membrane Porin

1. Indole-3-acetamide amidohydrolase, EC 3.5.1.4
   H2O + Indole-3-acetamide => NH3 + Indoleacetate  (cytosol)
   Genes: AFK25_RS07900 and AFK25_RS04370
Subsystem: Tryptophan metabolism

1. ATP:Sedoheptulose 7-phosphate 1-phosphotransferase, EC 2.7.1.11
   ATP + Sedoheptulose7-phosphate <=> ADP + H+ + Sedoheptulose 1,7-bisphosphate  (cytosol)
   Genes: AFK25_RS11620
Subsystem: sedoheptulose bisphosphate bypass

1. D-glucose-6-phosphate:NADP+ 1-oxidoreductase, EC 1.1.1.363, 1.1.1.49
   NADP + D-glucose-6-phosphate <=> NADPH + H+ + 6-phospho-D-glucono-1-5-lactone  (cytosol)
   Genes: AFK25_RS09665
Subsystem: pentose phosphate pathway (oxidative branch) I

1. fatty-acid--CoA ligase (octadecenoate)
   ATP + CoA + octadecenoate <=> PPi + AMP + Octadecenoyl-CoA  (cytosol)
   Genes: AFK25_RS06790 and AFK25_RS02950 and AFK25_RS08080 and AFK25_RS01010 and AFK25_RS11310 and AFK25_RS11765
Subsystem: Fatty acid activation

1. L-Aspartate-4-semialdehyde hydro-lyase (adding pyruvate and cyclizing), EC 4.2.1.52
   Pyruvate + L-Aspartate4-semialdehyde => 2 H2O + H+ + Dihydrodipicolinate  (cytosol)
Subsystem: L-lysine biosynthesis I